Pathway: Metabolic pathways - Glycine max (soybean) (part 12 of 14)
KEGG pathway gmx01100
Organism: Glycine max (soybean) (Eukaryotes > Plants > Eudicots > Pea family)
The steps and any description are KEGG's general ones. This genome's genes are matched to them by orthology.

[Further reactions]
  (S)-4-Hydroxymandelonitrile <=> Dhurrin. Dhurrin + H2O <=> (S)-4-Hydroxymandelonitrile + beta-D-Glucose (R10035, EC 3.2.1.21). Catalysed by beta-glucosidase: 100776174, 100776708, 100777247, 100777773, 100781958, 100783543, 100784723, 100785608, 100789360, 100791121, 100792870, 100799731, 100800603, 100801874, 100802250, 100802780, 100803190, 100806123, 100807128, 100809238, 100811561, 100811884, 100812431, 100813623, 100820528, ICHG; beta-glucosidase: 100775219, 100777415, 100779642, 100780572, 100797197, 100799660, 100800077, 100806362, 100815268, 100816705, 100819117, 100819414, 547729; beta-glucosidase: 100790658, 100807186, 100807715, 100810985, 100811526, 100812929, 100813194, 100814004, 100814740.
  Sphinganine <=> Sphinganine 1-phosphate. ATP + Sphinganine <=> ADP + Sphinganine 1-phosphate (R02976, EC 2.7.1.91). Catalysed by sphingosine kinase: 100798935, 100805656.
  Sphinganine 1-phosphate <=> Ethanolamine phosphate. Sphinganine 1-phosphate <=> Ethanolamine phosphate + Hexadecanal (R02464, EC 4.1.2.27). Catalysed by sphinganine-1-phosphate aldolase: 100794395, 100794743.
  Sphinganine <=> Dihydroceramide. Dihydroceramide + H2O <=> Fatty acid + Sphinganine (R06518, EC 3.5.1.23). Catalysed by neutral ceramidase: 100781840, 100788589, 100793262, 100802481, 100810626.
  Dihydroceramide <=> Phytoceramide. Dihydroceramide + 2 Ferrocytochrome b5 + Oxygen + 2 H+ <=> Phytoceramide + 2 Ferricytochrome b5 + H2O (R06526, EC 1.14.18.5). Catalysed by sphinganine C4-monooxygenase: 100778076, 100786675, 100795462, 100796655.
  Sphinganine <=> Phytosphingosine. Sphinganine + 2 Ferrocytochrome b5 + Oxygen + 2 H+ <=> Phytosphingosine + 2 Ferricytochrome b5 + H2O (R06525, EC 1.14.18.5). Catalysed by sphinganine C4-monooxygenase: 100778076, 100786675, 100795462, 100796655.
  Phytosphingosine <=> Phytoceramide. Phytoceramide + H2O <=> Fatty acid + Phytosphingosine (R06528, EC 3.5.1.23). Catalysed by neutral ceramidase: 100781840, 100788589, 100793262, 100802481, 100810626.
  N-Acylsphingosine <=> Ceramide 1-phosphate. ATP + N-Acylsphingosine <=> ADP + Ceramide 1-phosphate (R01495, EC 2.7.1.138). Catalysed by ceramide kinase: 100816467, 100818087.
  N-Acylsphingosine <=> Sphingosine. Acyl-CoA + Sphingosine <=> CoA + N-Acylsphingosine (R01496, EC 2.3.1.291, 2.3.1.297). Catalysed by very-long-chain ceramide synthase: 100780212, 100782504, 100807444; ceramide synthase: 100803951, 100804749.
  N-Acylsphingosine <=> Glucosylceramide. Glucosylceramide + H2O <=> D-Glucose + N-Acylsphingosine (R01498, EC 3.2.1.45). Catalysed by non-lysosomal glucosylceramidase: 100777599, 100817476.
  S-(Hydroxymethyl)glutathione <=> S-Formylglutathione. S-(Hydroxymethyl)glutathione + NAD+ <=> S-Formylglutathione + NADH + H+ (R06983, EC 1.1.1.284). Catalysed by S-(hydroxymethyl)glutathione dehydrogenase / alcohol dehydrogenase: 100499743, 100500200, 100500201, 100788053, 100788587, 100793008, 100798341, 100801886, 100806887, 100816775, 100817521.
  S-Formylglutathione <=> Formate. S-Formylglutathione + H2O <=> Formate + Glutathione (R00527, EC 3.1.2.12). Catalysed by S-formylglutathione hydrolase: 100786814, 100796669.
  (GlcNAc)2 (Man)5 (Asn)1 <=> (GlcNAc)3 (Man)5 (Asn)1. UDP-N-acetyl-D-glucosamine + G00012 <=> UDP + G00013 (R05983, EC 2.4.1.101). Catalysed by alpha-1,3-mannosyl-glycoprotein beta-1,2-N-acetylglucosaminyltransferase: 100776378, 100795005.
  D-Galacturonate <=> 1-Phospho-alpha-D-galacturonate. ATP + D-Galacturonate <=> ADP + 1-Phospho-alpha-D-galacturonate (R01980, EC 2.7.1.44). Catalysed by galacturonokinase: 100795881.
  Molybdoenzyme molybdenum cofactor <=> Thio-molybdenum cofactor. Molybdoenzyme molybdenum cofactor + L-Cysteine + Reduced acceptor + H+ <=> Thio-molybdenum cofactor + L-Alanine + H2O + Acceptor (R11583, EC 2.8.1.9). Catalysed by molybdenum cofactor sulfurtransferase: 100787334.
  Dopamine <=> 3,4-Dihydroxyphenylacetaldehyde. Dopamine + H2O + Oxygen <=> 3,4-Dihydroxyphenylacetaldehyde + Ammonia + Hydrogen peroxide (R04300, EC 1.4.3.21). Catalysed by primary-amine oxidase: 100778802, 100781472, 100783091, 100798399, 100798722, 100799555, 100800090, 100802062, 100802589, 100804651, 100817454, 100817473, 100819571, PAO1, DAO.
  gamma-L-Glutamyl-L-cysteine <=> 5-Oxoproline + L-Cysteine (R02743, EC 4.3.2.9). Catalysed by gamma-glutamylcyclotransferase, plant: 100305985, 100778704, 100793027.
  5-Oxoproline <=> L-Glutamate. ATP + 5-Oxoproline + 2 H2O <=> ADP + Orthophosphate + L-Glutamate (R00251, EC 3.5.2.9). Catalysed by 5-oxoprolinase (ATP-hydrolysing): 100817414.
  Propanoate <=> Propanoyl-CoA. ATP + Propanoate + CoA <=> AMP + Diphosphate + Propanoyl-CoA (R00925, EC 6.2.1.1). Catalysed by acetyl-CoA synthetase: 100789257, 100808939.
  D-Tagatose 6-phosphate <=> D-Tagatose 1,6-bisphosphate. D-Tagatose 6-phosphate + ATP <=> D-Tagatose 1,6-bisphosphate + ADP (R03236, EC 2.7.1.11). Catalysed by 6-phosphofructokinase 1: 100776597, 100780164, 100782166, 100793844, 100793883, 100794539, 100795344, 100796614, 100796769, 100798766, 100803139, 100807957, 100815278, 100818755, 100820495.
  D-Tagatose 6-phosphate <=> D-Tagatose 1,6-bisphosphate. CTP + D-Tagatose 6-phosphate <=> CDP + D-Tagatose 1,6-bisphosphate (R03237, EC 2.7.1.11). Catalysed by 6-phosphofructokinase 1: 100776597, 100780164, 100782166, 100793844, 100793883, 100794539, 100795344, 100796614, 100796769, 100798766, 100803139, 100807957, 100815278, 100818755, 100820495.
  D-Tagatose 6-phosphate <=> D-Tagatose 1,6-bisphosphate. UTP + D-Tagatose 6-phosphate <=> UDP + D-Tagatose 1,6-bisphosphate (R03238, EC 2.7.1.11). Catalysed by 6-phosphofructokinase 1: 100776597, 100780164, 100782166, 100793844, 100793883, 100794539, 100795344, 100796614, 100796769, 100798766, 100803139, 100807957, 100815278, 100818755, 100820495.
  D-Tagatose 6-phosphate <=> D-Tagatose 1,6-bisphosphate. ITP + D-Tagatose 6-phosphate <=> IDP + D-Tagatose 1,6-bisphosphate (R03239, EC 2.7.1.11). Catalysed by 6-phosphofructokinase 1: 100776597, 100780164, 100782166, 100793844, 100793883, 100794539, 100795344, 100796614, 100796769, 100798766, 100803139, 100807957, 100815278, 100818755, 100820495.
  D-myo-Inositol 1,4,5-trisphosphate <=> 1D-myo-Inositol 1,4-bisphosphate. D-myo-Inositol 1,4,5-trisphosphate + H2O <=> 1D-myo-Inositol 1,4-bisphosphate + Orthophosphate (R03394, EC 3.1.3.56). Catalysed by type I inositol polyphosphate 5-phosphatase IP5P1/2: 100785439, 100794203, 100807214.
  1D-myo-Inositol 1,4-bisphosphate <=> myo-Inositol 4-phosphate. 1D-myo-Inositol 1,4-bisphosphate + H2O <=> myo-Inositol 4-phosphate + Orthophosphate (R03393, EC 3.1.3.57). Catalysed by 3'(2'), 5'-bisphosphate nucleotidase / inositol polyphosphate 1-phosphatase: 100796038, 100817415.
  myo-Inositol 4-phosphate <=> myo-Inositol. myo-Inositol 4-phosphate + H2O <=> myo-Inositol + Orthophosphate (R01186, EC 3.1.3.25). Catalysed by myo-inositol-1(or 4)-monophosphatase: 100796770; inositol-phosphate phosphatase / L-galactose 1-phosphate phosphatase: 100790820, 100799849, 100817591; inositol-phosphate phosphatase / L-galactose 1-phosphate phosphatase / histidinol-phosphatase: 100527811.
  D-myo-Inositol 1,4,5-trisphosphate <=> 1D-myo-Inositol 1,3,4,5-tetrakisphosphate. 1D-myo-Inositol 1,3,4,5-tetrakisphosphate + H2O <=> D-myo-Inositol 1,4,5-trisphosphate + Orthophosphate (R03434, EC 3.1.3.62). Catalysed by multiple inositol-polyphosphate phosphatase / 2,3-bisphosphoglycerate 3-phosphatase: PAP02, 100815749.
  1D-myo-Inositol 1,3,4,5-tetrakisphosphate <=> 1D-myo-Inositol 1,3,4-trisphosphate. ATP + 1D-myo-Inositol 1,3,4-trisphosphate <=> ADP + 1D-myo-Inositol 1,3,4,5-tetrakisphosphate (R03428, EC 2.7.1.159). Catalysed by inositol-1,3,4-trisphosphate 5/6-kinase / inositol-tetrakisphosphate 1-kinase: ITPK2, ITPK3, ITPK4, ITPK1, 100776901, 100779381, 100794373; inositol-1,3,4-trisphosphate 5/6-kinase: 100810742, 100815703.
  D-myo-Inositol 1,4,5-trisphosphate <=> 1D-myo-Inositol 1,4,5,6-tetrakisphosphate. ATP + D-myo-Inositol 1,4,5-trisphosphate <=> ADP + 1D-myo-Inositol 1,4,5,6-tetrakisphosphate (R05800, EC 2.7.1.151). Catalysed by inositol-polyphosphate multikinase: IPK2.
  1D-myo-Inositol 1,4,5,6-tetrakisphosphate <=> 1D-myo-Inositol 1,3,4,5,6-pentakisphosphate. ATP + 1D-myo-Inositol 1,4,5,6-tetrakisphosphate <=> ADP + 1D-myo-Inositol 1,3,4,5,6-pentakisphosphate (R05801, EC 2.7.1.151). Catalysed by inositol-polyphosphate multikinase: IPK2.
  1D-myo-Inositol 3-phosphate <=> myo-Inositol. ATP + myo-Inositol <=> ADP + 1D-myo-Inositol 3-phosphate (R07279, EC 2.7.1.64). Catalysed by 1D-myo-inositol 3-kinase: 100792029, 100802869.
  Agmatine <=> N-Carbamoylputrescine. Agmatine + H2O <=> N-Carbamoylputrescine + Ammonia (R01416, EC 3.5.3.12). Catalysed by agmatine deiminase: 100811750.
  N-Carbamoylputrescine <=> Putrescine. N-Carbamoylputrescine + H2O <=> Putrescine + CO2 + Ammonia (R01152, EC 3.5.1.53). Catalysed by N-carbamoylputrescine amidase: 100785492, 100787298, 100812549.
  4-Aminobutyraldehyde <=> 4-Aminobutanoate. 4-Aminobutyraldehyde + NADP+ + H2O <=> 4-Aminobutanoate + NADPH + H+ (R01986, EC 1.2.1.3). Catalysed by aldehyde dehydrogenase (NAD+): ALDH2B8, ALDH3H4, ALDH2B2, ALDH3H2, ALDH3J1, ALDH2B1, ALDH3J3, ALDH2B6, ALDH3I1, ALDH22A1, ALDH3H1, ALDH3F2, ALDH3F1, ALDH2B4, ALDH2B5, ALDH3H3, ALDH3J2, ALDH3J4; aldehyde dehydrogenase family 7 member A1: ALDH7B2, ALDH7B1.
  4-Aminobutyraldehyde <=> 4-Aminobutanoate. 4-Aminobutyraldehyde + NAD+ + H2O <=> 4-Aminobutanoate + NADH + H+ (R02549, EC 1.2.1.3). Catalysed by aldehyde dehydrogenase (NAD+): ALDH2B8, ALDH3H4, ALDH2B2, ALDH3H2, ALDH3J1, ALDH2B1, ALDH3J3, ALDH2B6, ALDH3I1, ALDH22A1, ALDH3H1, ALDH3F2, ALDH3F1, ALDH2B4, ALDH2B5, ALDH3H3, ALDH3J2, ALDH3J4; aldehyde dehydrogenase family 7 member A1: ALDH7B2, ALDH7B1.
  N-Methylputrescine <=> 1-Methylpyrrolinium. N-Methylputrescine + Oxygen + H+ <=> 1-Methylpyrrolinium + Hydrogen peroxide + Ammonia (R04027, EC 1.4.3.21). Catalysed by primary-amine oxidase: 100778802, 100781472, 100783091, 100798399, 100798722, 100799555, 100800090, 100802062, 100802589, 100804651, 100817454, 100817473, 100819571, PAO1, DAO.
  Spermidine <=> 1,3-Diaminopropane + 4-Aminobutyraldehyde. Spermidine + Oxygen + H2O <=> 1,3-Diaminopropane + 4-Aminobutyraldehyde + Hydrogen peroxide (R01914, EC 1.5.3.14). Catalysed by polyamine oxidase: 100798929, 100805182, 100806601, 100809630.
  Spermidine <=> Putrescine. Spermidine + Oxygen + H2O <=> Putrescine + 3-Aminopropanal + Hydrogen peroxide (R09077, EC 1.5.3.17). Catalysed by polyamine oxidase: 100782576, 100785056, 100790521, 100791090, 100798561, 100799631, 100806878, 100811255.
  3,4-Dihydroxymandelaldehyde <=> 3,4-Dihydroxyphenylethyleneglycol. 3,4-Dihydroxyphenylethyleneglycol + NAD+ <=> 3,4-Dihydroxymandelaldehyde + NADH + H+ (R04880, EC 1.1.1.1). Catalysed by alcohol dehydrogenase: 100785720, 100787307, 100792487, 100815166, 100819896, 100819938; S-(hydroxymethyl)glutathione dehydrogenase / alcohol dehydrogenase: 100499743, 100500200, 100500201, 100788053, 100788587, 100793008, 100798341, 100801886, 100806887, 100816775, 100817521; alcohol dehydrogenase class-P: 100785720, 100787307, 100792487, 100815166, 100819896, 100819938, 100775490, 100783318, ADH2 (100783858), 100800668, 100801918, 547658.
  L-Glutamate 5-semialdehyde <=> L-Glutamate. L-Glutamate 5-semialdehyde + NAD+ + H2O <=> L-Glutamate + NADH + H+ (R00245, EC 1.2.1.88). Catalysed by 1-pyrroline-5-carboxylate dehydrogenase: ALDH12A1, ALDH12A3, ALDH12A2.
  3'-Phosphoadenylyl sulfate <=> Adenylyl sulfate. 3'-Phosphoadenylyl sulfate + H2O <=> Adenylyl sulfate + Orthophosphate (R00508, EC 3.1.3.7). Catalysed by 3'(2'), 5'-bisphosphate nucleotidase: 100306018, 100776247, 100778349, 100780695, 100796061, 100806320, 100814009; 3'(2'), 5'-bisphosphate nucleotidase / inositol polyphosphate 1-phosphatase: 100796038, 100817415.
  alpha-D-Galactose 1-phosphate <=> UDP-alpha-D-galactose. UTP + alpha-D-Galactose 1-phosphate <=> Diphosphate + UDP-alpha-D-galactose (R00502, EC 2.7.7.64). Catalysed by UDP-sugar pyrophosphorylase: 100793599, USP1.
  UDP-L-arabinose <=> UDP-L-arabinofuranose (R09009, EC 5.4.99.30). Catalysed by reversibly glycosylated polypeptide / UDP-arabinopyranose mutase: 100778301, 100778357, 100783948, 100784882, 100788017, 100797033, 100803287, 100809983, 100816315, 121172616.
  Arabinan <=> L-Arabinose. Arabinan + H2O <=> Arabinan + L-Arabinose (R01762, EC 3.2.1.55). Catalysed by alpha-L-arabinofuranosidase: 100780771, 100787207, 100787734, 100802745, 100806458, 100812156, 100812703.
  UDP-D-galacturonate <=> Pectin. n UDP-D-galacturonate <=> n UDP + Pectin (R05191, EC 2.4.1.43). Catalysed by alpha-1,4-galacturonosyltransferase: 100778251, 100778332, 100781749, 100784212, 100785237, 100785342, 100792018, 100792155, 100793193, 100795264, 100798073, 100798878, 100801940, 100805886, 100807309, 100811181, 100811619, 100813219, 100817076, 100817381, 100818596, 100819088, 100819255, 102664546, 102666034.
  Lactose <=> alpha-D-Glucose + D-Galactose. Lactose + H2O <=> alpha-D-Glucose + D-Galactose (R01678, EC 3.2.1.23). Catalysed by beta-galactosidase: 100777287; beta-galactosidase: 100783905.
  UDP-alpha-D-galactose <=> alpha-D-Galactosyl-(1->3)-1D-myo-inositol. UDP-alpha-D-galactose + myo-Inositol <=> UDP + alpha-D-Galactosyl-(1->3)-1D-myo-inositol (R01192, EC 2.4.1.123). Catalysed by inositol 3-alpha-galactosyltransferase: 100792129, 100800249, 100804007, 100809287, 100819991, GOLS (548050).
  alpha-D-Galactosyl-(1->3)-1D-myo-inositol <=> Raffinose. alpha-D-Galactosyl-(1->3)-1D-myo-inositol + Sucrose <=> myo-Inositol + Raffinose (R02411, EC 2.4.1.82). Catalysed by raffinose synthase: 100785506, 100785582, 100790775, 100798883, 100800308, 100807861, 102663960, 102665546.
  Raffinose <=> Sucrose. Raffinose + H2O <=> D-Galactose + Sucrose (R01103, EC 3.2.1.22). Catalysed by alpha-galactosidase: 100784072, 100789787, 100797088, 100804260, 100804290, 100806804, 100812330, 100815153, 100815682, 547845.
  Raffinose <=> Melibiose. Raffinose + H2O <=> Melibiose + D-Fructose (R02410, EC 3.2.1.26). Catalysed by beta-fructofuranosidase: 100776791, 100777339, 100777418, 100783003, 100788844, 100790364, 100798772, 100799008, 100799487, 100805757, 100810057, 100810938, 100814788, 100819161, CWINV; beta-fructofuranosidase: 100781129, 100783794, 100785091, 100788719, 100791877, 100794258, 100796039, 100796722, 100797025, 100803655, 100808650, 100812691, 100813457.
  Melibiose <=> D-Glucose. Melibiose + H2O <=> D-Galactose + D-Glucose (R01101, EC 3.2.1.22). Catalysed by alpha-galactosidase: 100784072, 100789787, 100797088, 100804260, 100804290, 100806804, 100812330, 100815153, 100815682, 547845.
  Raffinose <=> Stachyose. alpha-D-Galactosyl-(1->3)-1D-myo-inositol + Raffinose <=> myo-Inositol + Stachyose (R03418, EC 2.4.1.67). Catalysed by stachyose synthetase: STS (100815922).
  Stachyose <=> D-Gal alpha 1->6D-Gal alpha 1->6D-Glucose. Stachyose + H2O <=> D-Gal alpha 1->6D-Gal alpha 1->6D-Glucose + D-Fructose (R03635, EC 3.2.1.26). Catalysed by beta-fructofuranosidase: 100776791, 100777339, 100777418, 100783003, 100788844, 100790364, 100798772, 100799008, 100799487, 100805757, 100810057, 100810938, 100814788, 100819161, CWINV; beta-fructofuranosidase: 100781129, 100783794, 100785091, 100788719, 100791877, 100794258, 100796039, 100796722, 100797025, 100803655, 100808650, 100812691, 100813457.
  D-Gal alpha 1->6D-Gal alpha 1->6D-Glucose <=> D-Galactose. D-Gal alpha 1->6D-Gal alpha 1->6D-Glucose + H2O <=> D-Galactose + Melibiose (R05549, EC 3.2.1.22). Catalysed by alpha-galactosidase: 100784072, 100789787, 100797088, 100804260, 100804290, 100806804, 100812330, 100815153, 100815682, 547845.
  Raffinose <=> Stachyose. Stachyose + H2O <=> Raffinose + D-Galactose (R03634, EC 3.2.1.22). Catalysed by alpha-galactosidase: 100784072, 100789787, 100797088, 100804260, 100804290, 100806804, 100812330, 100815153, 100815682, 547845.
  1-Alkyl-2-acylglycerol <=> 1-Alkyl-2-acylglycerophosphoethanolamine. CDP-ethanolamine + 1-Alkyl-2-acylglycerol <=> CMP + 1-Alkyl-2-acylglycerophosphoethanolamine (R06364, EC 2.7.8.1). Catalysed by ethanolaminephosphotransferase: 100782910, AAPT1.
  sn-Glycerol 3-phosphate <=> Glycerol. sn-Glycerol 3-phosphate + H2O <=> Glycerol + Orthophosphate (R00841, EC 3.1.3.21). Catalysed by (DL)-glycerol-3-phosphatase: 100786174.
  sn-Glycerol 3-phosphate <=> Glycerone phosphate. sn-Glycerol 3-phosphate + NAD+ <=> Glycerone phosphate + NADH + H+ (R00842, EC 1.1.1.8). Catalysed by glycerol-3-phosphate dehydrogenase (NAD+): 100775580, 100781512, 100794592, 100796897, 100797552, 100798509, 100803079, 100807558, 100810871.
  sn-Glycerol 3-phosphate <=> Glycerol. ATP + Glycerol <=> ADP + sn-Glycerol 3-phosphate (R00847, EC 2.7.1.30). Catalysed by glycerol kinase: GK (547750).
  sn-Glycerol 3-phosphate <=> Glycerone phosphate. sn-Glycerol 3-phosphate + FAD <=> Glycerone phosphate + FADH2 (R00848, EC 1.1.5.3). Catalysed by glycerol-3-phosphate dehydrogenase: 100778131, 100796146, SDP6 (100808564).
  2-Acetyl-1-alkyl-sn-glycero-3-phosphocholine <=> 1-Organyl-2-lyso-sn-glycero-3-phosphocholine. Acetyl-CoA + 1-Organyl-2-lyso-sn-glycero-3-phosphocholine <=> CoA + 2-Acetyl-1-alkyl-sn-glycero-3-phosphocholine (R03437, EC 2.3.1.67). Catalysed by lysophosphatidylcholine acyltransferase / lyso-PAF acetyltransferase: 100775331, 100815908, 100818109, 100820536; lysophospholipid acyltransferase: 100778962, 100790429.
  1-Organyl-2-lyso-sn-glycero-3-phosphocholine <=> 1-Radyl-2-acyl-sn-glycero-3-phosphocholine. Acyl-CoA + 1-Organyl-2-lyso-sn-glycero-3-phosphocholine <=> CoA + 1-Radyl-2-acyl-sn-glycero-3-phosphocholine (R03438, EC 2.3.1.23). Catalysed by lysophosphatidylcholine acyltransferase / lyso-PAF acetyltransferase: 100775331, 100815908, 100818109, 100820536.
  1-Organyl-2-lyso-sn-glycero-3-phosphocholine <=> 1-Radyl-2-acyl-sn-glycero-3-phosphocholine. 1-Radyl-2-acyl-sn-glycero-3-phosphocholine + H2O <=> 1-Organyl-2-lyso-sn-glycero-3-phosphocholine + Carboxylate (R07387, EC 3.1.1.4). Catalysed by secretory phospholipase A2: 100500260, 100787294, 100797904; TAG lipase / steryl ester hydrolase / phospholipase A2 / LPA acyltransferase: SDP1-4, SDP1, SDP1-3, SDP1-1.
  1,2-Diacyl-sn-glycerol <=> Phosphatidate. ATP + 1,2-Diacyl-sn-glycerol <=> ADP + Phosphatidate (R02240, EC 2.7.1.107). Catalysed by diacylglycerol kinase (ATP): DGK11 (100794891), DGK6 (100794923), DGK2 (100797649), DGK9 (100801004), DGK12 (100802426), DGK10 (100808353), DGK5 (100811505), DGK7 (100811680), DGK3 (100813809), DGK8 (100816144), DGK4 (100817198).
  1,2-Diacyl-3-beta-D-galactosyl-sn-glycerol <=> 1,2-Diacyl-sn-glycerol. UDP-alpha-D-galactose + 1,2-Diacyl-sn-glycerol <=> UDP + 1,2-Diacyl-3-beta-D-galactosyl-sn-glycerol (R02691, EC 2.4.1.46). Catalysed by 1,2-diacylglycerol 3-beta-galactosyltransferase: 100794727, 100804814, 100806325, MGD1 (547469).
  1,2-Diacyl-sn-glycerol <=> Triacylglycerol. Phospholipid + 1,2-Diacyl-sn-glycerol <=> Lysophospholipid + Triacylglycerol (R05333, EC 2.3.1.158). Catalysed by phospholipid:diacylglycerol acyltransferase: 100779225, 100797438, 100800857, 100803760, 100806313, 100812643.
  1,2-Diacyl-3-beta-D-galactosyl-sn-glycerol <=> Digalactosyl-diacylglycerol. 1,2-Diacyl-3-beta-D-galactosyl-sn-glycerol + UDP-alpha-D-galactose <=> Digalactosyl-diacylglycerol + UDP (R04469, EC 2.4.1.241). Catalysed by digalactosyldiacylglycerol synthase: 100777005, 100796354, DGD2 (547762), DGD1 (548059).
  1,2-Diacyl-3-beta-D-galactosyl-sn-glycerol <=> 1,2-Diacyl-3-O-[beta-D-galactosyl-(1->6)-beta-D-galactosyl]-sn-glycerol. 2 1,2-Diacyl-3-beta-D-galactosyl-sn-glycerol <=> 1,2-Diacyl-3-O-[beta-D-galactosyl-(1->6)-beta-D-galactosyl]-sn-glycerol + 1,2-Diacyl-sn-glycerol (R04472, EC 2.4.1.184). Catalysed by galactolipid galactosyltransferase: 100792401, SFR2 (732645).
  (6E)-8-Hydroxygeraniol <=> (6E)-8-Oxogeranial. (6E)-8-Hydroxygeraniol + 2 NADP+ <=> (6E)-8-Oxogeranial + 2 NADPH + 2 H+ (R08499, EC 1.1.1.324). Catalysed by 8-hydroxygeraniol dehydrogenase: 100809071, 100812491, 100816901.
  Genistein <=> Biochanin A. S-Adenosyl-L-methionine + Genistein <=> S-Adenosyl-L-homocysteine + Biochanin A (R02931, EC 2.1.1.46, 2.1.1.212). Catalysed by 2,7,4'-trihydroxyisoflavanone 4'-O-methyltransferase / isoflavone 4'-O-methyltransferase: IOMT1, IOMT2.
  delta-Carotene <=> epsilon-Carotene (R07840, EC 5.5.1.18). Catalysed by lycopene epsilon-cyclase: 100788180, 100790686.
  3-(Methylthio)propanoate <=> 1,2-Dihydroxy-5-(methylthio)pent-1-en-3-one. 1,2-Dihydroxy-5-(methylthio)pent-1-en-3-one + Oxygen <=> 3-(Methylthio)propanoate + Formate + CO (R07363, EC 1.13.11.53). Catalysed by 1,2-dihydroxy-3-keto-5-methylthiopentene dioxygenase: 100306042, 100500592, 100500632, 100812492.
  Phytic acid <=> 1-Diphosinositol pentakisphosphate. ATP + Phytic acid <=> ADP + 1-Diphosinositol pentakisphosphate (R05799, EC 2.7.4.24). Catalysed by inositol-hexakisphosphate/diphosphoinositol-pentakisphosphate 1-kinase: 100776866, 100793673, 100815564, 100817736.
  5-PP-InsP5 <=> 1D-myo-Inositol 1,5-bis(diphosphate) 2,3,4,6-tetrakisphosphate. ATP + 5-PP-InsP5 <=> ADP + 1D-myo-Inositol 1,5-bis(diphosphate) 2,3,4,6-tetrakisphosphate (R08964, EC 2.7.4.24). Catalysed by inositol-hexakisphosphate/diphosphoinositol-pentakisphosphate 1-kinase: 100776866, 100793673, 100815564, 100817736.
  Pelargonidin <=> Pelargonidin 3-O-glucoside + UDP. Pelargonidin + UDP-glucose <=> Pelargonidin 3-O-glucoside + UDP (R06534, EC 2.4.1.115). Catalysed by anthocyanidin 3-O-glucosyltransferase: 100795736.
  Lactosylceramide <=> Globotriaosylceramide. H2O + Globotriaosylceramide <=> D-Galactose + Lactosylceramide (R05961, EC 3.2.1.22). Catalysed by alpha-galactosidase: 100784072, 100789787, 100797088, 100804260, 100804290, 100806804, 100812330, 100815153, 100815682, 547845.
  Globotriaosylceramide <=> Globoside. H2O + Globoside <=> N-Acetyl-D-galactosamine + Globotriaosylceramide (R05963, EC 3.2.1.52). Catalysed by hexosaminidase: 100527041, 100776871, 100785536, 100786953, 100790700, 100814818.
  Globoside <=> IV4-alpha-Gal-Gb4Cer. UDP-D-galactose + Globoside <=> UDP + IV4-alpha-Gal-Gb4Cer (R11376, EC 2.4.1.228). Catalysed by lactosylceramide 4-alpha-galactosyltransferase: 100781975, 100789203, 100809042, 100812965.
  NORint <=> NOR2 antigen. UDP-D-galactose + NORint <=> UDP + NOR2 antigen (R11377, EC 2.4.1.228). Catalysed by lactosylceramide 4-alpha-galactosyltransferase: 100781975, 100789203, 100809042, 100812965.
  GM2 <=> GM1. GM1 + H2O <=> GM2 + D-Galactose (R06010, EC 3.2.1.23). Catalysed by beta-galactosidase: 100783905.
  GM3 <=> GM2. GM2 + H2O <=> GM3 + N-Acetyl-D-galactosamine (R06004, EC 3.2.1.52). Catalysed by hexosaminidase: 100527041, 100776871, 100785536, 100786953, 100790700, 100814818.
  Pectate <=> D-Galacturonate. Pectate + H2O <=> D-Galacturonate + Pectate (R01982, EC 3.2.1.15, 3.2.1.67). Catalysed by polygalacturonase: 100777940, 100778954, 100782390, 100782500, 100782758, 100784002, 100785701, 100786608, 100787282, 100787465, 100789818, 100793088, 100796446, 100797183, 100797601, 100799134, 100801217, 100801372, 100805782, 100806846, 100816917, 100817828, 100818729, 100820332, 121174629, 547542, 547543, PG11, PGN; galacturan 1,4-alpha-galacturonidase: 100782722, 100784156, 100788863, 100789777, 100792135, 100800324, 100802357, 100803027, 100810484, 100812594, 106796220.
  Pectate <=> 4-(4-Deoxy-alpha-D-gluc-4-enuronosyl)-D-galacturonate. Pectate <=> 4-(4-Deoxy-alpha-D-gluc-4-enuronosyl)-D-galacturonate + Pectate (R02361, EC 4.2.2.2). Catalysed by pectate lyase: 100101868, 100775595, 100779940, 100780236, 100780437, 100781845, 100782388, 100785801, 100787082, 100789303, 100790659, 100794814, 100796307, 100798579, 100799009, 100799106, 100801136, 100801864, 100802068, 100803068, 100803229, 100807483, 100808253, 100808438, 100809277, 100810380, 100810615, 100810857, 100811216, 100814368, 100814679, 100815062, 100816256.
  Phosphatidylethanolamine <=> Phosphatidate. Phosphatidylethanolamine + H2O <=> Ethanolamine + Phosphatidate (R02051, EC 3.1.4.4). Catalysed by phospholipase D1/2: 100779740, 100780514, 100782187, 100784434, 100786241, 100786410, 100789235, 100789389, 100791059, 100791688, 100794115, 100794849, 100795859, PLDZ, 100801286, 100801787, 100805294, 100807431, 100810824, 100812642, 100814486; phospholipase D3/4: 100778897, 100815396.
  Phosphatidylethanolamine <=> Phosphatidylserine. Phosphatidylethanolamine + L-Serine <=> Phosphatidylserine + Ethanolamine (R07376, EC 2.7.8.29). Catalysed by phosphatidylserine synthase 2: 100787048, 100802199.
  CDP-diacylglycerol <=> Phosphatidylglycerophosphate. CDP-diacylglycerol + sn-Glycerol 3-phosphate <=> CMP + Phosphatidylglycerophosphate (R01801, EC 2.7.8.5). Catalysed by CDP-diacylglycerol---glycerol-3-phosphate 3-phosphatidyltransferase: 100779345, 100784881.
  Phosphatidylglycerophosphate <=> Phosphatidylglycerol. Phosphatidylglycerophosphate + H2O <=> Phosphatidylglycerol + Orthophosphate (R02029, EC 3.1.3.27). Catalysed by phosphatidylglycerophosphatase: 100820364.
  CDP-diacylglycerol + Phosphatidylglycerol <=> Cardiolipin. Phosphatidylglycerol + CDP-diacylglycerol <=> Cardiolipin + CMP (R02030, EC 2.7.8.41). Catalysed by cardiolipin synthase (CMP-forming): 100813678.
  D-Glucose 6-phosphate <=> D-Glucose. ATP + D-Glucose <=> ADP + D-Glucose 6-phosphate (R00299, EC 2.7.1.1). Catalysed by hexokinase: 100776994, 100782127, 100783175, 100783774, 100783775, 100786100, 100786385, 100790064, 100796939, 100796995, 100808324, 100813589, 100817266, 100819464.
  D-Glucose 6-phosphate <=> D-Fructose 6-phosphate (R00771, EC 5.3.1.9). Catalysed by glucose-6-phosphate isomerase: 100791285, 100791496, 100798134, 100807719, 100809452, 100814915, 100818441.
  D-Glucose 6-phosphate <=> 1D-myo-Inositol 3-phosphate (R07324, EC 5.5.1.4). Catalysed by myo-inositol-1-phosphate synthase: 100800820, MIPS4 (100819908), 106797152, MIPS (547604).
  Lactosylceramide <=> Glucosylceramide. Lactosylceramide + H2O <=> Glucosylceramide + D-Galactose (R03355, EC 3.2.1.23). Catalysed by beta-galactosidase: 100777287; beta-galactosidase: 100783905.
  Lactosylceramide sulfate <=> Gangliotriaosylceramide-II3 sulfate. Gangliotriaosylceramide-II3 sulfate + H2O <=> Lactosylceramide sulfate + N-Acetyl-D-galactosamine (R12963, EC 3.2.1.52). Catalysed by hexosaminidase: 100527041, 100776871, 100785536, 100786953, 100790700, 100814818.
  Glutathione <=> Cys-Gly. Glutathione + H2O <=> Cys-Gly + L-Glutamate (R00494, EC 3.4.19.13). Catalysed by gamma-glutamyltranspeptidase / glutathione hydrolase / leukotriene-C4 hydrolase: 100777131, 100797040, 100810474, 100813586, 100819288.
  Cys-Gly <=> Glycine + L-Cysteine. Cys-Gly + H2O <=> L-Cysteine + Glycine (R00899, EC 3.4.11.1, 3.4.11.2). Catalysed by leucyl aminopeptidase: 100787686, 100797187, 100808230, 102659388; aminopeptidase N: 100775476, 100803548, 102664541.
  Glutathione <=> (5-L-Glutamyl)-L-amino acid. Glutathione + L-Amino acid <=> Cys-Gly + (5-L-Glutamyl)-L-amino acid (R01262, EC 2.3.2.2). Catalysed by gamma-glutamyltranspeptidase / glutathione hydrolase / leukotriene-C4 hydrolase: 100777131, 100797040, 100810474, 100813586, 100819288.
  (5-L-Glutamyl)-L-amino acid <=> 5-Oxoproline. (5-L-Glutamyl)-L-amino acid <=> 5-Oxoproline + L-Amino acid (R03749, EC 4.3.2.9). Catalysed by gamma-glutamylcyclotransferase, plant: 100305985, 100778704, 100793027.
  Glutathione <=> R-S-Glutathione. RX + Glutathione <=> Halide + R-S-Glutathione (R03522, EC 2.5.1.18). Catalysed by glutathione S-transferase: 100305870, 100306119, GSTU28 (100306196), GSTF13 (100499911), GSTU60 (100500052), GSTU1 (100500281), 100500361, GSTU38 (100500477), GSTU58 (100500680), GSTU43 (100527221), GSTU4 (100527381), HSP26-A (100527851), 100775421, 100775492, 100775529, GSTU50 (100776076), 100781460, 100781859, 100782914, 100788517, 100791741, 100793025, 100793285, 100795880, 100796010, GSTT2 (100799229), GSTF2 (100799868), 100805827, GSTU8 (100805908), 100806714, GSTU24 (100807613), 100808141, 100808374, 100809406, GSTT3 (100810671), 100812340, 100812502, 100813267, GSTF1 (100815147), 100816011, GSTL1 (100816962), GSTL2 (100817305), 100819377, 100819783, 100819805, 106796199, GSTa (547520), 547576, GSTU27 (547577), 547578, GSTU30 (547579), GSTU41 (547580), 547581, GSTU13 (547582), 547583, GSTU42 (547584), GSTU17 (547585), GSTU62 (547586), GSTU9 (547587), GSTF7 (547588), GSTF5 (547589), GSTL3 (547597), GST3 (547925), GSTU47 (547936), GSTU37 (547950), GST24 (547951), GSTT1 (547979), 548029, 548030, 548031; glutathione dehydrogenase/transferase: DHAR4, DHAR2, DHAR1, DHAR3.
  R-S-Glutathione <=> R-S-Cysteinylglycine. R-S-Glutathione + H2O <=> R-S-Cysteinylglycine + L-Glutamate (R03916, EC 2.3.2.2). Catalysed by gamma-glutamyltranspeptidase / glutathione hydrolase / leukotriene-C4 hydrolase: 100777131, 100797040, 100810474, 100813586, 100819288.
  R-S-Cysteinylglycine <=> S-Substituted L-cysteine. R-S-Cysteinylglycine + H2O <=> S-Substituted L-cysteine + Glycine (R04951, EC 3.4.11.1, 3.4.11.2). Catalysed by leucyl aminopeptidase: 100787686, 100797187, 100808230, 102659388; aminopeptidase N: 100775476, 100803548, 102664541.
  Glutathione disulfide <=> Glutathione. 2 Glutathione + NADP+ <=> Glutathione disulfide + NADPH + H+ (R00115, EC 1.8.1.7). Catalysed by glutathione reductase (NADPH): 100783766, 100810005, 100810846, GR (547793).
  Glutathione disulfide <=> Glutathione. Hydrogen peroxide + 2 Glutathione <=> Glutathione disulfide + 2 H2O (R00274, EC 1.11.1.9). Catalysed by glutathione peroxidase: 100305775, 100306136, 100306295, 100306570, 100306590, 100500036, 100527034, 100527283, 100527297, 100527421, 100808523, 102659700, 113001172.
  Glutathione disulfide <=> Glutathione. 2 Glutathione + ROOH <=> Glutathione disulfide + H2O + ROH (R12578, EC 1.11.1.27). Catalysed by peroxiredoxin 6: 100820616.
  Paragloboside <=> IV4Gala-nLc4-Cer. UDP-D-galactose + Paragloboside <=> UDP + IV4Gala-nLc4-Cer (R11375, EC 2.4.1.228). Catalysed by lactosylceramide 4-alpha-galactosyltransferase: 100781975, 100789203, 100809042, 100812965.
  Dolichyl diphosphate <=> Dolichyl phosphate. Dolichyl diphosphate + H2O <=> Dolichyl phosphate + Orthophosphate (R01004, EC 3.6.1.43). Catalysed by dolichyldiphosphatase: 100783896, 100806625.
  Peptide <=> L-Proline. Peptide + H2O <=> L-Proline + Peptide (R00135, EC 3.4.11.5). Catalysed by proline iminopeptidase: 100793450.
